AGORA2 Escherichia coli 174900: Transport, periplasmatic (part 4 of 6)
Organism: Escherichia coli 174900
1161 reactions.

- ATP [cytosol] + Glycyl-L-asparagine [periplasm] + H2O [cytosol] → ADP [cytosol] + Glycyl-L-asparagine [cytosol] + H+ [cytosol] + phosphate [cytosol]. Glycyl-L-asparagine transport via ABC system, periplasmatic, no gene assigned.
- Glycyl-L-aspartate [extracellular space] ⇌ Glycyl-L-aspartate [periplasm]. Glycyl-L-aspartate diffusion extracellular to periplasm, no gene assigned.
- ATP [cytosol] + Glycyl-L-aspartate [periplasm] + H2O [cytosol] → ADP [cytosol] + Glycyl-L-aspartate [cytosol] + H+ [cytosol] + phosphate [cytosol]. Glycyl-L-aspartate transport via ABC system, periplasmatic, no gene assigned.
- glycine betaine [extracellular space] ⇌ glycine betaine [periplasm]. glycine betaine diffusion extracellular to periplasm, no gene assigned.
- ATP [cytosol] + glycine betaine [periplasm] + H2O [cytosol] → ADP [cytosol] + glycine betaine [cytosol] + H+ [cytosol] + phosphate [cytosol]. Glycine betaine transport via ABC system, periplasmatic, no gene assigned.
- glycine betaine [periplasm] + H+ [periplasm] ⇌ glycine betaine [cytosol] + H+ [cytosol]. Glycine betaine transport via proton symport, reversible, periplasmatic, no gene assigned.
- Glycerol 3-phosphate [extracellular space] ⇌ Glycerol 3-phosphate [periplasm]. Glycerol 3-phosphate diffusion extracellular to periplasm, no gene assigned.
- ATP [cytosol] + Glycerol 3-phosphate [periplasm] + H2O [cytosol] → ADP [cytosol] + Glycerol 3-phosphate [cytosol] + H+ [cytosol] + phosphate [cytosol]. sn-Glycerol 3-phosphate transport via ABC system, periplasmatic (EC 3.6.3.20), no gene assigned.
- Glycerol 3-phosphate [periplasm] + H+ [periplasm] → Glycerol 3-phosphate [cytosol] + H+ [cytosol]. glycerol-3-phosphate transport in via proton symport irreversible, periplasmatic, no gene assigned.
- glycolate [extracellular space] ⇌ glycolate [periplasm]. glycolate diffusion extracellular to periplasm, no gene assigned.
- glycolate [periplasm] + H+ [periplasm] ⇌ glycolate [cytosol] + H+ [cytosol]. glycolate transport via proton symport, reversible, periplasmatic, no gene assigned.
- Gly-Cys [extracellular space] ⇌ Gly-Cys [periplasm]. Gly-Cys diffusion extracellular to periplasm, no gene assigned.
- ATP [cytosol] + Gly-Cys [periplasm] + H2O [cytosol] → ADP [cytosol] + Gly-Cys [cytosol] + H+ [cytosol] + phosphate [cytosol]. Gly-Cys ABC transporter, periplasmatic, no gene assigned.
- Glycerol [extracellular space] ⇌ Glycerol [periplasm]. Glycerol diffusion extracellular to periplasm, no gene assigned.
- Glycerol [cytosol] ⇌ Glycerol [periplasm]. Glycerol Transport via Channel, periplasmatic, no gene assigned.
- Glycyl-L-glutamine [extracellular space] ⇌ Glycyl-L-glutamine [periplasm]. Glycyl-L-glutamine diffusion extracellular to periplasm, no gene assigned.
- ATP [cytosol] + Glycyl-L-glutamine [periplasm] + H2O [cytosol] → ADP [cytosol] + Glycyl-L-glutamine [cytosol] + H+ [cytosol] + phosphate [cytosol]. Glycyl-L-glutamine transport via ABC system, periplasmatic, no gene assigned.
- Glycyl-L-glutamate [extracellular space] ⇌ Glycyl-L-glutamate [periplasm]. Glycyl-L-glutamate diffusion extracellular to periplasm, no gene assigned.
- ATP [cytosol] + Glycyl-L-glutamate [periplasm] + H2O [cytosol] → ADP [cytosol] + Glycyl-L-glutamate [cytosol] + H+ [cytosol] + phosphate [cytosol]. Glycyl-L-glutamate transport via ABC system, periplasmatic, no gene assigned.
- Glycylleucine [extracellular space] ⇌ Glycylleucine [periplasm]. Glycylleucine diffusion extracellular to periplasm, no gene assigned.
- Glycylleucine [periplasm] + H+ [periplasm] → Glycylleucine [cytosol] + H+ [cytosol]. Transport of Glycylleucine by the Apical Pept1 Amino Acid Transporters, periplasmatic, no gene assigned.
- Glycyl-L-methionine [extracellular space] ⇌ Glycyl-L-methionine [periplasm]. Glycyl-L-methionine diffusion extracellular to periplasm, no gene assigned.
- ATP [cytosol] + Glycyl-L-methionine [periplasm] + H2O [cytosol] → ADP [cytosol] + Glycyl-L-methionine [cytosol] + H+ [cytosol] + phosphate [cytosol]. Glycyl-L-methionine transport via ABC system, periplasmatic, no gene assigned.
- Glycylphenylalanine [extracellular space] ⇌ Glycylphenylalanine [periplasm]. Glycylphenylalanine diffusion extracellular to periplasm, no gene assigned.
- ATP [cytosol] + Glycylphenylalanine [periplasm] + H2O [cytosol] → ADP [cytosol] + Glycylphenylalanine [cytosol] + H+ [cytosol] + phosphate [cytosol]. Glycyl-L-phenylalanine transport via ABC system, periplasmatic, no gene assigned.
- Glycylproline [extracellular space] ⇌ Glycylproline [periplasm]. Glycylproline diffusion extracellular to periplasm, no gene assigned.
- ATP [cytosol] + Glycylproline [periplasm] + H2O [cytosol] → ADP [cytosol] + Glycylproline [cytosol] + H+ [cytosol] + phosphate [cytosol]. Glycyl-L-proline transport via ABC system, periplasmatic, no gene assigned.
- Glycyl-L-tyrosine [extracellular space] ⇌ Glycyl-L-tyrosine [periplasm]. Glycyl-L-tyrosine diffusion extracellular to periplasm, no gene assigned.
- ATP [cytosol] + Glycyl-L-tyrosine [periplasm] + H2O [cytosol] → ADP [cytosol] + Glycyl-L-tyrosine [cytosol] + H+ [cytosol] + phosphate [cytosol]. Glycyl-L-tyrosine transport via ABC system, periplasmatic, no gene assigned.
- Glycine [extracellular space] ⇌ Glycine [periplasm]. Glycine diffusion extracellular to periplasm, no gene assigned.
- Glycine [periplasm] + H+ [periplasm] ⇌ Glycine [cytosol] + H+ [cytosol]. Glycine Reversible Transport via Proton Symport, periplasmatic, no gene assigned.
- Gemfibrozil 1-O-Beta-Glucuronide [extracellular space] ⇌ Gemfibrozil 1-O-Beta-Glucuronide [periplasm]. Gemfibrozil 1-O-Beta-Glucuronide diffusion extracellular to periplasm, no gene assigned.
- Gemfibrozil 1-O-Beta-Glucuronide [periplasm] + H+ [periplasm] → Gemfibrozil 1-O-Beta-Glucuronide [cytosol] + H+ [cytosol]. Glucuronate transport in via proton symport Gemfibrozil 1-O-Beta-Glucuronide, periplasmatic, no gene assigned.
- M3 Glucuronide [extracellular space] ⇌ M3 Glucuronide [periplasm]. M3 Glucuronide diffusion extracellular to periplasm, no gene assigned.
- M3 Glucuronide [periplasm] + H+ [periplasm] → M3 Glucuronide [cytosol] + H+ [cytosol]. Glucuronate transport in via proton symport M3 Glucuronide, periplasmatic, no gene assigned.
- Gemfibrozil M3 (Benzoic Acid Metabolite) [cytosol] → Gemfibrozil M3 (Benzoic Acid Metabolite) [periplasm]. beta-glucuronidase reaction product export Gemfibrozil M3 (Benzoic Acid Metabolite), periplasmatic, no gene assigned.
- Gemfibrozil M3 (Benzoic Acid Metabolite) [extracellular space] ⇌ Gemfibrozil M3 (Benzoic Acid Metabolite) [periplasm]. Gemfibrozil M3 (Benzoic Acid Metabolite) diffusion extracellular to periplasm, no gene assigned.
- M2 Glucuronide [extracellular space] ⇌ M2 Glucuronide [periplasm]. M2 Glucuronide diffusion extracellular to periplasm, no gene assigned.
- M2 Glucuronide [periplasm] + H+ [periplasm] → M2 Glucuronide [cytosol] + H+ [cytosol]. Glucuronate transport in via proton symport M2 Glucuronide, periplasmatic, no gene assigned.
- Gemfibrozil M2 (Benzyl Alcohol Metabolite) [cytosol] → Gemfibrozil M2 (Benzyl Alcohol Metabolite) [periplasm]. beta-glucuronidase reaction product export Gemfibrozil M2 (Benzyl Alcohol Metabolite), periplasmatic, no gene assigned.
- Gemfibrozil M2 (Benzyl Alcohol Metabolite) [extracellular space] ⇌ Gemfibrozil M2 (Benzyl Alcohol Metabolite) [periplasm]. Gemfibrozil M2 (Benzyl Alcohol Metabolite) diffusion extracellular to periplasm, no gene assigned.
- M1 Glucuronide [extracellular space] ⇌ M1 Glucuronide [periplasm]. M1 Glucuronide diffusion extracellular to periplasm, no gene assigned.
- M1 Glucuronide [periplasm] + H+ [periplasm] → M1 Glucuronide [cytosol] + H+ [cytosol]. Glucuronate transport in via proton symport M1 Glucuronide, periplasmatic, no gene assigned.
- Gemfibrozil M1 (4-Ring Hydroxylated Metabolite) [cytosol] → Gemfibrozil M1 (4-Ring Hydroxylated Metabolite) [periplasm]. beta-glucuronidase reaction product export Gemfibrozil M1 (4-Ring Hydroxylated Metabolite), periplasmatic, no gene assigned.
- Gemfibrozil M1 (4-Ring Hydroxylated Metabolite) [extracellular space] ⇌ Gemfibrozil M1 (4-Ring Hydroxylated Metabolite) [periplasm]. Gemfibrozil M1 (4-Ring Hydroxylated Metabolite) diffusion extracellular to periplasm, no gene assigned.
- Gemfibrozil [cytosol] → Gemfibrozil [periplasm]. beta-glucuronidase reaction product export Gemfibrozil, periplasmatic, no gene assigned.
- Gemfibrozil [extracellular space] ⇌ Gemfibrozil [periplasm]. Gemfibrozil diffusion extracellular to periplasm, no gene assigned.
- Guanosine [extracellular space] ⇌ Guanosine [periplasm]. Guanosine diffusion extracellular to periplasm, no gene assigned.
- Guanosine [periplasm] + H+ [periplasm] ⇌ Guanosine [cytosol] + H+ [cytosol]. Guanosine Transport in via Proton Symport Reversible, periplasmatic, no gene assigned.
- glucuronide-thiomethyl-acetaminophen conjugate [extracellular space] ⇌ glucuronide-thiomethyl-acetaminophen conjugate [periplasm]. glucuronide-thiomethyl-acetaminophen conjugate diffusion extracellular to periplasm, no gene assigned.
- glucuronide-thiomethyl-acetaminophen conjugate [periplasm] + H+ [periplasm] → glucuronide-thiomethyl-acetaminophen conjugate [cytosol] + H+ [cytosol]. Glucuronate transport in via proton symport glucuronide-thiomethyl-acetaminophen conjugate, periplasmatic, no gene assigned.
- H2O [extracellular space] ⇌ H2O [periplasm]. Water diffusion extracellular to periplasm, no gene assigned.
- H2O [periplasm] ⇌ H2O [cytosol]. H2O Transport via Diffusion, periplasmatic, no gene assigned.
- Hydrogen [cytosol] ⇌ Hydrogen [periplasm]. hydrogen transport, periplasmatic, no gene assigned.
- Hydrogen [extracellular space] ⇌ Hydrogen [periplasm]. Hydrogen diffusion extracellular to periplasm, no gene assigned.
- Hexadecanoate (n-C16:0) [extracellular space] ⇌ Hexadecanoate (n-C16:0) [periplasm]. Hexadecanoate (n-C16:0) diffusion extracellular to periplasm, no gene assigned.
- H+ [periplasm] + Hexadecanoate (n-C16:0) [periplasm] → H+ [cytosol] + Hexadecanoate (n-C16:0) [cytosol]. Hexadecanoate transport via proton symport, periplasmatic, no gene assigned.
- hexanesulfonate [extracellular space] ⇌ hexanesulfonate [periplasm]. hexanesulfonate diffusion extracellular to periplasm, no gene assigned.
- ATP [cytosol] + H2O [cytosol] + hexanesulfonate [periplasm] → ADP [cytosol] + H+ [cytosol] + hexanesulfonate [cytosol] + phosphate [cytosol]. hexanesulfonate transport via ABC system, periplasmatic, no gene assigned.
- ATP [cytosol] + H2O [cytosol] + Hg2+ [cytosol] → ADP [cytosol] + H+ [cytosol] + Hg2+ [periplasm] + phosphate [cytosol]. Mercury (Hg+2) ABC transporter, periplasmatic, no gene assigned.
- Hg2+ [extracellular space] ⇌ Hg2+ [periplasm]. Hg2+ diffusion extracellular to periplasm, no gene assigned.
- L-histidine [extracellular space] ⇌ L-histidine [periplasm]. L-histidine diffusion extracellular to periplasm, no gene assigned.
- L-histidine [cytosol] ⇌ L-histidine [periplasm]. Transport of L-Histidine by Y+ Transporter, periplasmatic, no gene assigned.
- ATP [cytosol] + H2O [cytosol] + L-histidine [periplasm] → ADP [cytosol] + H+ [cytosol] + L-histidine [cytosol] + phosphate [cytosol]. L-histidine transport via ABC system, periplasmatic (EC 3.6.3.21), no gene assigned.
- H+ [periplasm] + L-histidine [periplasm] → H+ [cytosol] + L-histidine [cytosol]. L histidine transport in via proton symport, periplasmatic, no gene assigned.
- Hesperetin 3,7-Diglucuronide [extracellular space] ⇌ Hesperetin 3,7-Diglucuronide [periplasm]. Hesperetin 3,7-Diglucuronide diffusion extracellular to periplasm, no gene assigned.
- H+ [periplasm] + Hesperetin 3,7-Diglucuronide [periplasm] → H+ [cytosol] + Hesperetin 3,7-Diglucuronide [cytosol]. Glucuronate transport in via proton symport Hesperetin 3 7-Diglucuronide, periplasmatic, no gene assigned.
- Hesperetin 3-O-Glucuronide 7-Sulfate [extracellular space] ⇌ Hesperetin 3-O-Glucuronide 7-Sulfate [periplasm]. Hesperetin 3-O-Glucuronide 7-Sulfate diffusion extracellular to periplasm, no gene assigned.
- H+ [periplasm] + Hesperetin 3-O-Glucuronide 7-Sulfate [periplasm] → H+ [cytosol] + Hesperetin 3-O-Glucuronide 7-Sulfate [cytosol]. Glucuronate transport in via proton symport Hesperetin 3-O-Glucuronide 7-Sulfate, periplasmatic, no gene assigned.
- Hesperetin 3-O-Glucuronide (Aglycone Of Hesperidin) [extracellular space] ⇌ Hesperetin 3-O-Glucuronide (Aglycone Of Hesperidin) [periplasm]. Hesperetin 3-O-Glucuronide (Aglycone Of Hesperidin) diffusion extracellular to periplasm, no gene assigned.
- H+ [periplasm] + Hesperetin 3-O-Glucuronide (Aglycone Of Hesperidin) [periplasm] → H+ [cytosol] + Hesperetin 3-O-Glucuronide (Aglycone Of Hesperidin) [cytosol]. Glucuronate transport in via proton symport Hesperetin 3-O-Glucuronide (Aglycone Of Hesperidin), periplasmatic, no gene assigned.
- Hesperetin 3-O-Glucuronide (Aglycone Of Hesperidin) [cytosol] → Hesperetin 3-O-Glucuronide (Aglycone Of Hesperidin) [periplasm]. beta-glucuronidase reaction product export Hesperetin 3-O-Glucuronide (Aglycone Of Hesperidin), periplasmatic, no gene assigned.
- Hesperetin 3-O-Sulfate [cytosol] → Hesperetin 3-O-Sulfate [periplasm]. beta-glucuronidase reaction product export Hesperetin 3-O-Sulfate, periplasmatic, no gene assigned.
- Hesperetin 3-O-Sulfate [extracellular space] ⇌ Hesperetin 3-O-Sulfate [periplasm]. Hesperetin 3-O-Sulfate diffusion extracellular to periplasm, no gene assigned.
- Hesperetin 7-O-Glucuronide 3-Sulfate [extracellular space] ⇌ Hesperetin 7-O-Glucuronide 3-Sulfate [periplasm]. Hesperetin 7-O-Glucuronide 3-Sulfate diffusion extracellular to periplasm, no gene assigned.
- H+ [periplasm] + Hesperetin 7-O-Glucuronide 3-Sulfate [periplasm] → H+ [cytosol] + Hesperetin 7-O-Glucuronide 3-Sulfate [cytosol]. Glucuronate transport in via proton symport Hesperetin 7-O-Glucuronide 3-Sulfate, periplasmatic, no gene assigned.
- Hesperetin 7-O-Glucuronide (Aglycone Of Hesperidin) [extracellular space] ⇌ Hesperetin 7-O-Glucuronide (Aglycone Of Hesperidin) [periplasm]. Hesperetin 7-O-Glucuronide (Aglycone Of Hesperidin) diffusion extracellular to periplasm, no gene assigned.
- H+ [periplasm] + Hesperetin 7-O-Glucuronide (Aglycone Of Hesperidin) [periplasm] → H+ [cytosol] + Hesperetin 7-O-Glucuronide (Aglycone Of Hesperidin) [cytosol]. Glucuronate transport in via proton symport Hesperetin 7-O-Glucuronide (Aglycone Of Hesperidin), periplasmatic, no gene assigned.
- Hesperetin 7-O-Glucuronide (Aglycone Of Hesperidin) [cytosol] → Hesperetin 7-O-Glucuronide (Aglycone Of Hesperidin) [periplasm]. beta-glucuronidase reaction product export Hesperetin 7-O-Glucuronide (Aglycone Of Hesperidin), periplasmatic, no gene assigned.
- Hesperetin 7-O-Sulfate [cytosol] → Hesperetin 7-O-Sulfate [periplasm]. beta-glucuronidase reaction product export Hesperetin 7-O-Sulfate, periplasmatic, no gene assigned.
- Hesperetin 7-O-Sulfate [extracellular space] ⇌ Hesperetin 7-O-Sulfate [periplasm]. Hesperetin 7-O-Sulfate diffusion extracellular to periplasm, no gene assigned.
- Hesperetin [cytosol] → Hesperetin [periplasm]. beta-glucuronidase reaction product export Hesperetin, periplasmatic, no gene assigned.
- Hesperetin [extracellular space] ⇌ Hesperetin [periplasm]. Hesperetin diffusion extracellular to periplasm, no gene assigned.
- Hypoxanthine [extracellular space] ⇌ Hypoxanthine [periplasm]. Hypoxanthine diffusion extracellular to periplasm, no gene assigned.
- Hypoxanthine [periplasm] → Hypoxanthine [cytosol]. Hypoxanthine transport irreversible, periplasmatic, no gene assigned.
- H+ [extracellular space] ⇌ H+ [periplasm]. proton diffusion extracellular to periplasm, no gene assigned.
- ibuprofen acyl glucuronide [extracellular space] ⇌ ibuprofen acyl glucuronide [periplasm]. ibuprofen acyl glucuronide diffusion extracellular to periplasm, no gene assigned.
- H+ [periplasm] + ibuprofen acyl glucuronide [periplasm] → H+ [cytosol] + ibuprofen acyl glucuronide [cytosol]. Glucuronate transport in via proton symport ibuprofen acyl glucuronide, periplasmatic, no gene assigned.
- ibuprofen-S [cytosol] → ibuprofen-S [periplasm]. beta-glucuronidase reaction product export ibuprofen-S, periplasmatic, no gene assigned.
- ibuprofen-S [extracellular space] ⇌ ibuprofen-S [periplasm]. ibuprofen-S diffusion extracellular to periplasm, no gene assigned.
- L-Idonate [extracellular space] ⇌ L-Idonate [periplasm]. L-Idonate diffusion extracellular to periplasm, no gene assigned.
- H+ [periplasm] + L-Idonate [periplasm] ⇌ H+ [cytosol] + L-Idonate [cytosol]. L-idonate transport via proton symport, reversible, periplasmatic (EC 3.6.3), no gene assigned.
- L-isoleucine [extracellular space] ⇌ L-isoleucine [periplasm]. L-isoleucine diffusion extracellular to periplasm, no gene assigned.
- ATP [cytosol] + H2O [cytosol] + L-isoleucine [periplasm] → ADP [cytosol] + H+ [cytosol] + L-isoleucine [cytosol] + phosphate [cytosol]. L-isoleucine transport via ABC system, periplasmatic, no gene assigned.
- H+ [periplasm] + L-isoleucine [periplasm] ⇌ H+ [cytosol] + L-isoleucine [cytosol]. L-isoleucine reversible transport via proton symport, periplasmatic, no gene assigned.
- Indomethacin Glucuronide [extracellular space] ⇌ Indomethacin Glucuronide [periplasm]. Indomethacin Glucuronide diffusion extracellular to periplasm, no gene assigned.
- H+ [periplasm] + Indomethacin Glucuronide [periplasm] → H+ [cytosol] + Indomethacin Glucuronide [cytosol]. Glucuronate transport in via proton symport Indomethacin Glucuronide, periplasmatic, no gene assigned.
- Indomethacin [cytosol] → Indomethacin [periplasm]. beta-glucuronidase reaction product export Indomethacin, periplasmatic, no gene assigned.
- Indomethacin [extracellular space] ⇌ Indomethacin [periplasm]. Indomethacin diffusion extracellular to periplasm, no gene assigned.
- indole-3-acetate [extracellular space] ⇌ indole-3-acetate [periplasm]. indole-3-acetate diffusion extracellular to periplasm, no gene assigned.
- H+ [periplasm] + indole-3-acetate [periplasm] ⇌ H+ [cytosol] + indole-3-acetate [cytosol]. Indole-3-acetate transport in via proton symport reversible, periplasmatic, no gene assigned.
- Indole [extracellular space] ⇌ Indole [periplasm]. Indole diffusion extracellular to periplasm, no gene assigned.
- H+ [periplasm] + Indole [periplasm] ⇌ H+ [cytosol] + Indole [cytosol]. Indole transport via proton symport, reversible, periplasmatic, no gene assigned.
- Inosine [extracellular space] ⇌ Inosine [periplasm]. Inosine diffusion extracellular to periplasm, no gene assigned.
- H+ [periplasm] + Inosine [periplasm] ⇌ H+ [cytosol] + Inosine [cytosol]. Inosine Transport in via Proton Symport, Reversible, periplasmatic, no gene assigned.
- Indanyl Glucuronide M1 [extracellular space] ⇌ Indanyl Glucuronide M1 [periplasm]. Indanyl Glucuronide M1 diffusion extracellular to periplasm, no gene assigned.
- H+ [periplasm] + Indanyl Glucuronide M1 [periplasm] → H+ [cytosol] + Indanyl Glucuronide M1 [cytosol]. Glucuronate transport in via proton symport Indanyl Glucuronide M1, periplasmatic, no gene assigned.
- Indinavir [cytosol] → Indinavir [periplasm]. beta-glucuronidase reaction product export Indinavir, periplasmatic, no gene assigned.
- Indinavir [extracellular space] ⇌ Indinavir [periplasm]. Indinavir diffusion extracellular to periplasm, no gene assigned.
- Isethionic acid [extracellular space] ⇌ Isethionic acid [periplasm]. Isethionic acid diffusion extracellular to periplasm, no gene assigned.
- ATP [cytosol] + H2O [cytosol] + Isethionic acid [periplasm] → ADP [cytosol] + H+ [cytosol] + Isethionic acid [cytosol] + phosphate [cytosol]. isethionate transport via ABC system, periplasmatic, no gene assigned.
- Isoniazid [extracellular space] ⇌ Isoniazid [periplasm]. Isoniazid diffusion extracellular to periplasm, no gene assigned.
- Isoniazid [periplasm] ⇌ Isoniazid [cytosol]. Isoniazid permease, periplasmatic, no gene assigned.
- Isosorbide 5-Mononitrate 2-Beta-D-Glucuronide [extracellular space] ⇌ Isosorbide 5-Mononitrate 2-Beta-D-Glucuronide [periplasm]. Isosorbide 5-Mononitrate 2-Beta-D-Glucuronide diffusion extracellular to periplasm, no gene assigned.
- H+ [periplasm] + Isosorbide 5-Mononitrate 2-Beta-D-Glucuronide [periplasm] → H+ [cytosol] + Isosorbide 5-Mononitrate 2-Beta-D-Glucuronide [cytosol]. Glucuronate transport in via proton symport Isosorbide 5-Mononitrate 2-Beta-D-Glucuronide, periplasmatic, no gene assigned.
- Isosorbide 5-Mononitrate [cytosol] → Isosorbide 5-Mononitrate [periplasm]. beta-glucuronidase reaction product export Isosorbide 5-Mononitrate, periplasmatic, no gene assigned.
- Isosorbide 5-Mononitrate [extracellular space] ⇌ Isosorbide 5-Mononitrate [periplasm]. Isosorbide 5-Mononitrate  diffusion extracellular to periplasm, no gene assigned.
- Ketoprofen Glucuronide [extracellular space] ⇌ Ketoprofen Glucuronide [periplasm]. Ketoprofen Glucuronide diffusion extracellular to periplasm, no gene assigned.
- H+ [periplasm] + Ketoprofen Glucuronide [periplasm] → H+ [cytosol] + Ketoprofen Glucuronide [cytosol]. Glucuronate transport in via proton symport Ketoprofen Glucuronide, periplasmatic, no gene assigned.
- Ketoprofen (2-(3-Benzoylphenyl)Propionic Acid) [cytosol] → Ketoprofen (2-(3-Benzoylphenyl)Propionic Acid) [periplasm]. beta-glucuronidase reaction product export Ketoprofen (2-(3-Benzoylphenyl)Propionic Acid), periplasmatic, no gene assigned.
- Ketoprofen (2-(3-Benzoylphenyl)Propionic Acid) [extracellular space] ⇌ Ketoprofen (2-(3-Benzoylphenyl)Propionic Acid) [periplasm]. Ketoprofen (2-(3-Benzoylphenyl)Propionic Acid) diffusion extracellular to periplasm, no gene assigned.
- potassium [extracellular space] ⇌ potassium [periplasm]. potassium diffusion extracellular to periplasm, no gene assigned.
- potassium [periplasm] ⇌ potassium [cytosol]. potassium transport via uniport reversible (facilitated diffusion), periplasmatic, no gene assigned.
- H+ [periplasm] + potassium [cytosol] → H+ [cytosol] + potassium [periplasm]. potassium proton antiporter irreversible, periplasmatic, no gene assigned.
- Lactulose [extracellular space] ⇌ Lactulose [periplasm]. Lactulose diffusion extracellular to periplasm, no gene assigned.
- H+ [periplasm] + Lactulose [periplasm] ⇌ H+ [cytosol] + Lactulose [cytosol]. Lactulose transport via proton symport, periplasmatic, no gene assigned.
- D-lactate [extracellular space] ⇌ D-lactate [periplasm]. D-lactate diffusion extracellular to periplasm, no gene assigned.
- H+ [periplasm] + D-lactate [periplasm] ⇌ H+ [cytosol] + D-lactate [cytosol]. D-Lactate Transport via Proton Symport, periplasmatic, no gene assigned.
- L-lactate [extracellular space] ⇌ L-lactate [periplasm]. L-lactate diffusion extracellular to periplasm, no gene assigned.
- H+ [periplasm] + L-lactate [periplasm] ⇌ H+ [cytosol] + L-lactate [cytosol]. L-Lactate Reversible Transport via Proton Symport, periplasmatic, no gene assigned.
- Lactose [extracellular space] ⇌ Lactose [periplasm]. Lactose diffusion extracellular to periplasm, no gene assigned.
- ATP [cytosol] + H2O [cytosol] + Lactose [periplasm] → ADP [cytosol] + H+ [cytosol] + Lactose [cytosol] + phosphate [cytosol]. lactose transport via ABC system (import), periplasmatic, no gene assigned.
- H+ [periplasm] + Lactose [periplasm] ⇌ H+ [cytosol] + Lactose [cytosol]. Lactose transport via proton symport, periplasmatic, no gene assigned.
- L-cysteate(1-) [extracellular space] ⇌ L-cysteate(1-) [periplasm]. L-cysteate(1-) diffusion extracellular to periplasm, no gene assigned.
- L-cysteate(1-) [periplasm] + ATP [cytosol] + H2O [cytosol] → L-cysteate(1-) [cytosol] + ADP [cytosol] + H+ [cytosol] + phosphate [cytosol]. L-cysteate transport via ABC system, periplasmatic, no gene assigned.
- L-leucine [extracellular space] ⇌ L-leucine [periplasm]. L-leucine diffusion extracellular to periplasm, no gene assigned.
- ATP [cytosol] + H2O [cytosol] + L-leucine [periplasm] → ADP [cytosol] + H+ [cytosol] + L-leucine [cytosol] + phosphate [cytosol]. L-leucine transport via ABC system, periplasmatic, no gene assigned.
- H+ [periplasm] + L-leucine [periplasm] ⇌ H+ [cytosol] + L-leucine [cytosol]. L-leucine reversible transport via proton symport, periplasmatic, no gene assigned.
- Losartan-E3174/ losartan-M6 [cytosol] → Losartan-E3174/ losartan-M6 [periplasm]. beta-glucuronidase reaction product export Losartan-E3174/ losartan-M6, periplasmatic, no gene assigned.
- Losartan-E3174/ losartan-M6 [extracellular space] ⇌ Losartan-E3174/ losartan-M6 [periplasm]. Losartan-E3174/ losartan-M6 diffusion extracellular to periplasm, no gene assigned.
- Losartan-N1-glucuronide [extracellular space] ⇌ Losartan-N1-glucuronide [periplasm]. Losartan-N1-glucuronide diffusion extracellular to periplasm, no gene assigned.
- H+ [periplasm] + Losartan-N1-glucuronide [periplasm] → H+ [cytosol] + Losartan-N1-glucuronide [cytosol]. Glucuronate transport in via proton symport Losartan-N1-glucuronide, periplasmatic, no gene assigned.
- Losartan-M4 (glucuronide derivative) [extracellular space] ⇌ Losartan-M4 (glucuronide derivative) [periplasm]. Losartan-M4 (glucuronide derivative) diffusion extracellular to periplasm, no gene assigned.
- H+ [periplasm] + Losartan-M4 (glucuronide derivative) [periplasm] → H+ [cytosol] + Losartan-M4 (glucuronide derivative) [cytosol]. Glucuronate transport in via proton symport Losartan-M4 (glucuronide derivative), periplasmatic, no gene assigned.
- Losartan-N2-glucuronide / Losartan-M7 [extracellular space] ⇌ Losartan-N2-glucuronide / Losartan-M7 [periplasm]. Losartan-N2-glucuronide / Losartan-M7 diffusion extracellular to periplasm, no gene assigned.
- H+ [periplasm] + Losartan-N2-glucuronide / Losartan-M7 [periplasm] → H+ [cytosol] + Losartan-N2-glucuronide / Losartan-M7 [cytosol]. Glucuronate transport in via proton symport Losartan-N2-glucuronide / Losartan-M7, periplasmatic, no gene assigned.
- Losartan [cytosol] → Losartan [periplasm]. beta-glucuronidase reaction product export Losartan, periplasmatic, no gene assigned.
- Losartan [extracellular space] ⇌ Losartan [periplasm]. Losartan diffusion extracellular to periplasm, no gene assigned.
- Glycodeoxycholic Acid [extracellular space] ⇌ Glycodeoxycholic Acid [periplasm]. Glycodeoxycholic Acid diffusion extracellular to periplasm, no gene assigned.
- Maltohexaose [extracellular space] ⇌ Maltohexaose [periplasm]. Maltohexaose diffusion extracellular to periplasm, no gene assigned.
- ATP [cytosol] + H2O [cytosol] + Maltohexaose [periplasm] → ADP [cytosol] + H+ [cytosol] + Maltohexaose [cytosol] + phosphate [cytosol]. maltohexaose transport via ABC system, periplasmatic, no gene assigned.
- maltotriose [extracellular space] ⇌ maltotriose [periplasm]. maltotriose diffusion extracellular to periplasm, no gene assigned.
- ATP [cytosol] + H2O [cytosol] + maltotriose [periplasm] → ADP [cytosol] + H+ [cytosol] + maltotriose [cytosol] + phosphate [cytosol]. Maltotriose transport via ABC system, periplasmatic (EC 3.6.3), no gene assigned.
- Maltose [extracellular space] ⇌ Maltose [periplasm]. Maltose diffusion extracellular to periplasm, no gene assigned.
- ATP [cytosol] + H2O [cytosol] + Maltose [periplasm] → ADP [cytosol] + H+ [cytosol] + Maltose [cytosol] + phosphate [cytosol]. maltose transport via ABC system, periplasmatic (EC 3.6.3.19), no gene assigned.
- Maltose [periplasm] + Phosphoenolpyruvate [cytosol] → Maltose 6-phosphate [cytosol] + Pyruvate [cytosol]. maltose transport via PEP:Pyr PTS, periplasmatic, no gene assigned.
- L-malate [extracellular space] ⇌ L-malate [periplasm]. (S)-malate(2-) diffusion extracellular to periplasm, no gene assigned.
- 2 H+ [periplasm] + L-malate [periplasm] → 2 H+ [cytosol] + L-malate [cytosol]. Malate transport via proton symport (2 H), periplasmatic, no gene assigned.
- H+ [periplasm] + L-malate [periplasm] ⇌ H+ [cytosol] + L-malate [cytosol]. L-malate reversible transport via proton symport, periplasmatic, no gene assigned.
- D-Mannose 6-phosphate [extracellular space] ⇌ D-Mannose 6-phosphate [periplasm]. D-Mannose 6-phosphate diffusion extracellular to periplasm, no gene assigned.
- D-Mannose 6-phosphate [periplasm] + 2 phosphate [cytosol] → D-Mannose 6-phosphate [cytosol] + 2 phosphate [periplasm]. Mannose-6-phosphate transport via phosphate antiport, periplasmatic, no gene assigned.
- mannotriose (beta-1,4) [extracellular space] ⇌ mannotriose (beta-1,4) [periplasm]. mannotriose (beta-1,4) diffusion extracellular to periplasm, no gene assigned.
- ATP [cytosol] + H2O [cytosol] + mannotriose (beta-1,4) [periplasm] → ADP [cytosol] + H+ [cytosol] + mannotriose (beta-1,4) [cytosol] + phosphate [cytosol]. mannotriose transport via ABC transporter, periplasmatic, no gene assigned.
- D-Mannose [extracellular space] ⇌ D-Mannose [periplasm]. D-Mannose diffusion extracellular to periplasm, no gene assigned.
- ATP [cytosol] + H2O [cytosol] + D-Mannose [periplasm] → ADP [cytosol] + H+ [cytosol] + D-Mannose [cytosol] + phosphate [cytosol]. mannose transport via ABC transporter, periplasmatic, no gene assigned.
- D-Mannose [periplasm] + Phosphoenolpyruvate [cytosol] → D-Mannose 6-phosphate [cytosol] + Pyruvate [cytosol]. D-mannose transport via PEP:Pyr PTS, periplasmatic, no gene assigned.
- Midazolam-Glucuronide [extracellular space] ⇌ Midazolam-Glucuronide [periplasm]. Midazolam-Glucuronide diffusion extracellular to periplasm, no gene assigned.
- H+ [periplasm] + Midazolam-Glucuronide [periplasm] → H+ [cytosol] + Midazolam-Glucuronide [cytosol]. Glucuronate transport in via proton symport Midazolam-glucuronide, periplasmatic, no gene assigned.
- Midazolam Glucuronide [extracellular space] ⇌ Midazolam Glucuronide [periplasm]. Midazolam Glucuronide diffusion extracellular to periplasm, no gene assigned.
- H+ [periplasm] + Midazolam Glucuronide [periplasm] → H+ [cytosol] + Midazolam Glucuronide [cytosol]. Glucuronate transport in via proton symport Midazolam Glucuronide, periplasmatic, no gene assigned.
- Midazolam [cytosol] → Midazolam [periplasm]. beta-glucuronidase reaction product export Midazolam, periplasmatic, no gene assigned.
- Midazolam [extracellular space] ⇌ Midazolam [periplasm]. Midazolam diffusion extracellular to periplasm, no gene assigned.
- Melibiose [extracellular space] ⇌ Melibiose [periplasm]. Melibiose diffusion extracellular to periplasm, no gene assigned.
- H+ [periplasm] + Melibiose [periplasm] ⇌ H+ [cytosol] + Melibiose [cytosol]. Melibiose transport in via symport, reversible, periplasmatic, no gene assigned.
- methanol [extracellular space] ⇌ methanol [periplasm]. methanol diffusion extracellular to periplasm, no gene assigned.
- methanol [periplasm] ⇌ methanol [cytosol]. Methanol Diffusion, periplasmatic, no gene assigned.
- L-methionyl-L-alanine [extracellular space] ⇌ L-methionyl-L-alanine [periplasm]. L-methionyl-L-alanine diffusion extracellular to periplasm, no gene assigned.
- ATP [cytosol] + H2O [cytosol] + L-methionyl-L-alanine [periplasm] → ADP [cytosol] + H+ [cytosol] + L-methionyl-L-alanine [cytosol] + phosphate [cytosol]. L-methionyl-L-alanine transport via ABC system, periplasmatic, no gene assigned.
- L-methionine-R-sulfoxide [extracellular space] ⇌ L-methionine-R-sulfoxide [periplasm]. L-methionine-R-sulfoxide diffusion extracellular to periplasm, no gene assigned.
- ATP [cytosol] + H2O [cytosol] + L-methionine-R-sulfoxide [periplasm] → ADP [cytosol] + H+ [cytosol] + L-methionine-R-sulfoxide [cytosol] + phosphate [cytosol]. L-methionine R-oxide transport via ABC system, periplasmatic, no gene assigned.
- L-Methionine Sulfoxide [extracellular space] ⇌ L-Methionine Sulfoxide [periplasm]. L-Methionine Sulfoxide diffusion extracellular to periplasm, no gene assigned.
- ATP [cytosol] + H2O [cytosol] + L-Methionine Sulfoxide [periplasm] → ADP [cytosol] + H+ [cytosol] + L-Methionine Sulfoxide [cytosol] + phosphate [cytosol]. L-methionine S-oxide transport via ABC system, periplasmatic, no gene assigned.
- D-Methionine [extracellular space] ⇌ D-Methionine [periplasm]. D-Methionine diffusion extracellular to periplasm, no gene assigned.
- ATP [cytosol] + H2O [cytosol] + D-Methionine [periplasm] → ADP [cytosol] + H+ [cytosol] + D-Methionine [cytosol] + phosphate [cytosol]. D-methionine transport via ABC system, periplasmatic, no gene assigned.
- L-methionine [extracellular space] ⇌ L-methionine [periplasm]. L-methionine diffusion extracellular to periplasm, no gene assigned.
- magnesium [extracellular space] ⇌ magnesium [periplasm]. magnesium diffusion extracellular to periplasm, no gene assigned.
- ATP [cytosol] + H2O [cytosol] + magnesium [periplasm] → ADP [cytosol] + H+ [cytosol] + magnesium [cytosol] + phosphate [cytosol]. magnesium transport via ABC system, periplasmatic, no gene assigned.
- magnesium [cytosol] ⇌ magnesium [periplasm]. magnesium transport in/out via permease (no H+), periplasmatic, no gene assigned.
- Misonidazole Glucuronide [extracellular space] ⇌ Misonidazole Glucuronide [periplasm]. Misonidazole Glucuronide diffusion extracellular to periplasm, no gene assigned.
- H+ [periplasm] + Misonidazole Glucuronide [periplasm] → H+ [cytosol] + Misonidazole Glucuronide [cytosol]. Glucuronate transport in via proton symport Misonidazole Glucuronide, periplasmatic, no gene assigned.
- Misonidazole [cytosol] → Misonidazole [periplasm]. beta-glucuronidase reaction product export Misonidazole, periplasmatic, no gene assigned.
- Misonidazole [extracellular space] ⇌ Misonidazole [periplasm]. Misonidazole diffusion extracellular to periplasm, no gene assigned.
- Menaquinone 8 [cytosol] ⇌ Menaquinone 8 [periplasm]. Menaquinone Secretion/ Uptake (Menaquinone 8), periplasmatic, no gene assigned.
- Menaquinone 8 [extracellular space] ⇌ Menaquinone 8 [periplasm]. Menaquinone 8 diffusion extracellular to periplasm, no gene assigned.
- Mn2+ [extracellular space] ⇌ Mn2+ [periplasm]. Mn2+ diffusion extracellular to periplasm, no gene assigned.
- H+ [periplasm] + Mn2+ [periplasm] → H+ [cytosol] + Mn2+ [cytosol]. manganese transport in via proton symport, periplasmatic, no gene assigned.